purine ribonucleosides degradation in an organism or community that the file does not name
Subsystem of BC (cumbof/muODE), a genome-scale metabolic model of an organism or community that the file does not name. It holds 16 reactions and 3 genes.

reaction | equation | compartment | EC | gene rule | PMID
Adenosine aminohydrolase | H+ + H2O + Adenosine => NH3 + Inosine | cytosol | 3.5.4.4 | CP022412_2_1617 | -
inosine:phosphate alpha-D-ribosyltransferase | Phosphate + Inosine <=> Ribose 1-phosphate + HYXN | cytosol | 2.4.2.1 | CP022412_2_1617 or CP022412_2_3407 | -
Deoxyinosine:orthophosphate ribosyltransferase | Phosphate + Deoxyinosine <=> HYXN + deoxyribose-1-phosphate | cytosol | 2.4.2.1 | CP022412_2_1617 or CP022412_2_3407 | -
Deoxyguanosine:orthophosphate ribosyltransferase | Phosphate + Deoxyguanosine <=> Guanine + deoxyribose-1-phosphate | cytosol | 2.4.2.1 | CP022412_2_1617 or CP022412_2_3407 | -
guanosine:phosphate alpha-D-ribosyltransferase | Phosphate + Guanosine <=> Ribose 1-phosphate + Guanine | cytosol | 2.4.2.1 | CP022412_2_1617 or CP022412_2_3407 | -
D-Ribose 1,5-phosphomutase | Ribose 1-phosphate <=> ribose-5-phosphate | cytosol | 5.4.2.2 | CP022412_2_3144 | -
Adenosine:phosphate alpha-D-ribosyltransferase | Phosphate + Adenosine <=> Adenine + Ribose 1-phosphate | cytosol | 2.4.2.1 | CP022412_2_1617 or CP022412_2_3407 | -
Deoxyadenosine:orthophosphate ribosyltransferase | Phosphate + Deoxyadenosine <=> Adenine + deoxyribose-1-phosphate | cytosol | 2.4.2.1 | CP022412_2_1617 or CP022412_2_3407 | -
deoxyuridine:orthophosphate 2-deoxy-D-ribosyltransferase | Phosphate + Deoxyuridine <=> Uracil + deoxyribose-1-phosphate | cytosol | 2.4.2.1 | CP022412_2_1617 or CP022412_2_3407 | -
2-Deoxy-D-ribose 1-phosphate 1,5-phosphomutase | deoxyribose-1-phosphate <=> deoxyribose-5-phosphate | cytosol | 5.4.2.7 | - | -
purine-nucleoside:phosphate ribosyltransferase | Phosphate + Nebularine <=> Ribose 1-phosphate + Purine | cytosol | 2.4.2.1 | CP022412_2_1617 or CP022412_2_3407 | -
D-Ribose 1,5-phosphomutase | Ribose 1-phosphate <=> alpha-D-Ribose 5-phosphate | cytosol | 5.4.2.2 | CP022412_2_3144 | -
N-Ribosylnicotinamide:orthophosphate ribosyltransferase | Phosphate + N-Ribosylnicotinamide => H+ + Ribose 1-phosphate + Nicotinamide | cytosol | 2.4.2.1 | CP022412_2_1617 or CP022412_2_3407 | -
Nicotinate D-ribonucleoside:orthophosphate ribosyltransferase | Phosphate + Nicotinate D-ribonucleoside => H+ + Ribose 1-phosphate + Niacin | cytosol | 2.4.2.1 | CP022412_2_1617 or CP022412_2_3407 | -
Xanthosine:orthophosphate ribosyltransferase | Phosphate + Xanthosine => Ribose 1-phosphate + XAN | cytosol | 2.4.2.1 | CP022412_2_1617 or CP022412_2_3407 | -
Deoxyadenosine aminohydrolase | H+ + H2O + Deoxyadenosine => NH3 + Deoxyinosine | cytosol | 3.5.4.4 | CP022412_2_1617 | -